Pathway: Glycolysis / Gluconeogenesis - Chlamydia trachomatis RC-J/971
KEGG pathway cttj00010
Organism: Chlamydia trachomatis RC-J/971 (Prokaryotes > Bacteria > Chlamydiota > Chlamydia)
Projected from a reference pathway through KEGG orthologs, so not all of it need apply to this organism.
Class: Metabolism > Carbohydrate metabolism

Glycolysis, core module involving three-carbon compounds (module M00002, complete in this genome)
1. Glycerone phosphate <=> D-Glyceraldehyde 3-phosphate. D-Glyceraldehyde 3-phosphate <=> Glycerone phosphate (R01015, EC 5.3.1.1). Catalysed by triosephosphate isomerase (TIM): tpiA (CTRC971_01685).
2. D-Glyceraldehyde 3-phosphate <=> 3-Phospho-D-glyceroyl phosphate. D-Glyceraldehyde 3-phosphate + Orthophosphate + NAD+ <=> 3-Phospho-D-glyceroyl phosphate + NADH + H+ (R01061, EC 1.2.1.12). Catalysed by glyceraldehyde 3-phosphate dehydrogenase (phosphorylating): CTRC971_02670.
3. 3-Phospho-D-glyceroyl phosphate <=> 3-Phospho-D-glycerate. ATP + 3-Phospho-D-glycerate <=> ADP + 3-Phospho-D-glyceroyl phosphate (R01512, EC 2.7.2.3). Catalysed by phosphoglycerate kinase: pgk (CTRC971_03670).
4. 3-Phospho-D-glycerate <=> 2-Phospho-D-glycerate. 2-Phospho-D-glycerate <=> 3-Phospho-D-glycerate (R01518, EC 5.4.2.11). Catalysed by 2,3-bisphosphoglycerate-dependent phosphoglycerate mutase: CTRC971_03825.
5. 2-Phospho-D-glycerate <=> Phosphoenolpyruvate. 2-Phospho-D-glycerate <=> Phosphoenolpyruvate + H2O (R00658, EC 4.2.1.11). Catalysed by enolase 1/2/3: eno (CTRC971_03095).
6. Phosphoenolpyruvate => Pyruvate. ATP + Pyruvate <=> ADP + Phosphoenolpyruvate (R00200, EC 2.7.1.40). Catalysed by pyruvate kinase: CTRC971_01710.

Pyruvate oxidation, pyruvate => acetyl-CoA (module M00307, complete in this genome)
1. Pyruvate + Thiamin diphosphate => 2-(alpha-Hydroxyethyl)thiamine diphosphate. Pyruvate + Thiamin diphosphate <=> 2-(alpha-Hydroxyethyl)thiamine diphosphate + CO2 (R00014, EC 1.2.4.1). Catalysed by pyruvate dehydrogenase E1 component subunit alpha: CTRC971_01260; pyruvate dehydrogenase E1 component subunit beta: CTRC971_01265.
2. 2-(alpha-Hydroxyethyl)thiamine diphosphate + Enzyme N6-(lipoyl)lysine <=> [Dihydrolipoyllysine-residue acetyltransferase] S-acetyldihydrolipoyllysine + Thiamin diphosphate (R03270, EC 1.2.4.1). Catalysed by pyruvate dehydrogenase E1 component subunit alpha: CTRC971_01260; pyruvate dehydrogenase E1 component subunit beta: CTRC971_01265.
3. [Dihydrolipoyllysine-residue acetyltransferase] S-acetyldihydrolipoyllysine <=> Acetyl-CoA + Enzyme N6-(dihydrolipoyl)lysine. Acetyl-CoA + Enzyme N6-(dihydrolipoyl)lysine <=> CoA + [Dihydrolipoyllysine-residue acetyltransferase] S-acetyldihydrolipoyllysine (R02569, EC 2.3.1.12). Catalysed by pyruvate dehydrogenase E2 component (dihydrolipoyllysine-residue acetyltransferase): CTRC971_01270.
  Alternative to steps 1-3: Pyruvate => Acetyl-CoA. Pyruvate + CoA + NAD+ <=> Acetyl-CoA + CO2 + NADH + H+ (R00209, EC 1.2.1.104). Catalysed by pyruvate dehydrogenase E1 component subunit alpha: CTRC971_01260; pyruvate dehydrogenase E1 component subunit beta: CTRC971_01265; dihydrolipoyl dehydrogenase: CTRC971_02940; pyruvate dehydrogenase E2 component (dihydrolipoyllysine-residue acetyltransferase): CTRC971_01270.
4. Enzyme N6-(dihydrolipoyl)lysine <=> Enzyme N6-(lipoyl)lysine. Enzyme N6-(dihydrolipoyl)lysine + NAD+ <=> Enzyme N6-(lipoyl)lysine + NADH + H+ (R07618, EC 1.8.1.4). Catalysed by dihydrolipoyl dehydrogenase: CTRC971_02940.

Glycolysis (Embden-Meyerhof pathway), glucose => pyruvate (module M00001, partly present)
1. alpha-D-Glucose => alpha-D-Glucose 6-phosphate. Reaction R01786 or R02189 or R09085. No gene is listed for this step.
2. alpha-D-Glucose 6-phosphate <=> D-Fructose 6-phosphate (R13199, EC 5.3.1.9). Catalysed by glucose-6-phosphate isomerase: pgi (CTRC971_01965).
3. D-Fructose 6-phosphate => D-Fructose 1,6-bisphosphate. ATP + D-Fructose 6-phosphate <=> ADP + D-Fructose 1,6-bisphosphate (R00756, EC 2.7.1.11). Catalysed by 6-phosphofructokinase 1: CTRC971_01055.
4. D-Fructose 1,6-bisphosphate <=> Glycerone phosphate + D-Glyceraldehyde 3-phosphate (R01068, EC 4.1.2.13). Catalysed by fructose-bisphosphate aldolase, class I: CTRC971_01105.
5. Glycerone phosphate <=> D-Glyceraldehyde 3-phosphate. Reaction R01015 (tpiA), as in step 1 of module M00002.
6. D-Glyceraldehyde 3-phosphate <=> 3-Phospho-D-glyceroyl phosphate. Reaction R01061 (CTRC971_02670), as in step 2 of module M00002.
7. 3-Phospho-D-glyceroyl phosphate <=> 3-Phospho-D-glycerate. Reaction R01512 (pgk), as in step 3 of module M00002.
8. 3-Phospho-D-glycerate <=> 2-Phospho-D-glycerate. Reaction R01518 (CTRC971_03825), as in step 4 of module M00002.
9. 2-Phospho-D-glycerate <=> Phosphoenolpyruvate. Reaction R00658 (eno), as in step 5 of module M00002.
10. Phosphoenolpyruvate => Pyruvate. Reaction R00200 (CTRC971_01710), as in step 6 of module M00002.

Gluconeogenesis, oxaloacetate => fructose-6P (module M00003, partly present)
1. Oxaloacetate => Phosphoenolpyruvate. GTP + Oxaloacetate <=> GDP + Phosphoenolpyruvate + CO2 (R00431, EC 4.1.1.32). Catalysed by phosphoenolpyruvate carboxykinase (GTP): CTRC971_03760. Alternatively: ITP + Oxaloacetate <=> IDP + Phosphoenolpyruvate + CO2 (R00726, EC 4.1.1.32). Catalysed by phosphoenolpyruvate carboxykinase (GTP): CTRC971_03760.
2. Phosphoenolpyruvate <=> 2-Phospho-D-glycerate. Reaction R00658 (eno), as in step 5 of module M00002.
3. 2-Phospho-D-glycerate <=> 3-Phospho-D-glycerate. Reaction R01518 (CTRC971_03825), as in step 4 of module M00002.
4. 3-Phospho-D-glycerate <=> 3-Phospho-D-glyceroyl phosphate. Reaction R01512 (pgk), as in step 3 of module M00002.
5. 3-Phospho-D-glyceroyl phosphate <=> D-Glyceraldehyde 3-phosphate. Reaction R01061 (CTRC971_02670), as in step 2 of module M00002.
6. D-Glyceraldehyde 3-phosphate <=> Glycerone phosphate. Reaction R01015 (tpiA), as in step 1 of module M00002.
7. Glycerone phosphate + D-Glyceraldehyde 3-phosphate <=> D-Fructose 1,6-bisphosphate. Reaction R01068 (CTRC971_01105), as in step 4 of module M00001.
8. D-Fructose 1,6-bisphosphate => D-Fructose 6-phosphate. Reaction R00762. No gene is listed for this step.

Further reactions
  alpha-D-Glucose 6-phosphate <=> beta-D-Glucose 6-phosphate (R02739, EC 5.3.1.9). Catalysed by glucose-6-phosphate isomerase: pgi.
  alpha-D-Glucose 6-phosphate <=> beta-D-Fructose 6-phosphate (R02740, EC 5.3.1.9). Catalysed by glucose-6-phosphate isomerase: pgi.
  D-Fructose 6-phosphate <=> D-Fructose 1,6-bisphosphate. Diphosphate + D-Fructose 6-phosphate <=> Orthophosphate + D-Fructose 1,6-bisphosphate (R00764, EC 2.7.1.90). Catalysed by diphosphate-dependent phosphofructokinase: CTRC971_01065.

Modules complete in this genome
  Glycolysis, core module involving three-carbon compounds (M00002)
  Pyruvate oxidation, pyruvate => acetyl-CoA (M00307)
